Exchange and demand reactions in Desulfobacula toluolica Tol2
Subsystem of KBase model GCF_000307105.1, a genome-scale metabolic model of Desulfobacula toluolica Tol2. It holds 85 reactions.

Boundary reactions, extracellular space, leaves the system: Gly-Gln; ARSENOBETAINE; BET; Gly-Cys; L-Aspartate; D-Mannitol; Sulfoacetate; hexanesulfonate; Gly-Met; Taurine; L-Cysteate; gly-asp-L; Vitamin B12; N-Acetyl-D-glucosamine; Fumarate; Gly-Phe; Isethionate; Sorbitol; Hg2+; Sucrose; Maltose; MOPS; Ala-His; Ursin; Cys-Gly; L-Valine; Ala-Gln; Cd2+; Cbl; L-alanylglycine; Ala-Leu; BIOT; L-Glutamate; GLUM; Pb; CO2; Succinate; Vitamin B12r; Gly-Tyr; methanesulfonate; ala-L-asp-L; Gly-Leu; ala-L-glu-L; Nitrate; gly-glu-L; met-L-ala-L; L-Leucine; 4-Hydroxy-benzylalcohol; gly-pro-L; PPi; TRHL; L-Proline; ethanesulfonate; Salicin; L-Isoleucine; Dulcose; D-Mannose; butanesulfonate; Choline; ala-L-Thr-L; Fe(III)dicitrate; gly-asn-L; Citrate; D-Fructose.
Boundary reactions, extracellular space, both ways: Fe2+; Ca2+; O2; H+; Sulfate; Cl-; Mn2+; fe3; K+; Co2+; Phosphate; Cu2+; Zn2+; Mg; D-Glucose; NH3; Na+; H2O.
Boundary reactions, cytosol, leaves the system: Biomass; glycogen(n-1); S-Adenosyl-4-methylthio-2-oxobutanoate.